Cardiolipin Biosynthesis CL(14:0/18:1(9Z)/20:4(5Z,8Z,11Z,14Z)/20:3(11Z,14Z,17Z)) (SMP0661498)

Organism: Rattus norvegicus
Category: Metabolite Pathway / Metabolic
Propagated by homology from SMP0220980

Description:
Cardiolipin (CL) is an important component of the inner mitochondrial membrane where it constitutes about 20% of the total lipid composition. It is essential for the optimal function of numerous enzymes that are involved in mitochondrial energy metabolism (Wikipedia). Cardiolipin biosynthesis occurs mainly in the mitochondria, but there also exists an alternative synthesis route for CDP-diacylglycerol that takes place in the endoplasmic reticulum. This second route may supplement this pathway. All membrane-localized enzymes are coloured dark green in the image. First, dihydroxyacetone phosphate (or glycerone phosphate) from glycolysis is used by the cytosolic enzyme glycerol-3-phosphate dehydrogenase [NAD(+)] to synthesize sn-glycerol 3-phosphate. Second, the mitochondrial outer membrane enzyme glycerol-3-phosphate acyltransferase esterifies an acyl-group to the sn-1 position of sn-glycerol 3-phosphate to form 1-acyl-sn-glycerol 3-phosphate (lysophosphatidic acid or LPA). Third, the enzyme 1-acyl-sn-glycerol-3-phosphate acyltransferase converts LPA into phosphatidic acid (PA or 1,2-diacyl-sn-glycerol 3-phosphate) by esterifying an acyl-group to the sn-2 position of the glycerol backbone. PA is then transferred to the inner mitochondrial membrane to continue cardiolipin synthesis. Fourth, magnesium-dependent phosphatidate cytidylyltransferase catalyzes the conversion of PA into CDP-diacylglycerol. Fifth, CDP-diacylglycerol--glycerol-3-phosphate 3-phosphatidyltransferase synthesizes phosphatidylglycerophosphate (PGP). Sixth, phosphatidylglycerophosphatase and protein-tyrosine phosphatase dephosphorylates PGP to form phosphatidylglycerol (PG). Last, cardiolipin synthase catalyzes the synthesis of cardiolipin by transferring a phosphatidyl group from a second CDP-diacylglycerol to PG. It requires a divalent metal cation cofactor.

References:
PMID 15057822, PMID 22673903, PMID 15489334, PMID 15632090